Pyrimidine metabolism in Campylobacter upsaliensis
Subsystem of 28080.85 (emmamglass/PATHGENN), a genome-scale metabolic model of Campylobacter upsaliensis. It holds 33 reactions and 30 genes.
The model file names no subsystems; reactions are grouped by the subsystem or pathway that their identifiers have in BiGG, VMH, KEGG or MetaCyc, so a group may be only a fragment of its pathway.
Gene identifiers with a prefix, such as cux:CUP3940_0523, appear to be sequence matches in KEGG and can belong to other species.

reaction | equation | compartment | EC | gene rule | PMID
rxn29952_c: 5'-Nucleotidase (Dcmp) | dCMP + H2O → Deoxycytidine + Phosphate | cytosol | 3.1.3.-, 3.1.3.5 | cux:CUP3940_0523 or fsa:C5Q98_00870 or bpum:BW16_04740 | -
rxn32982_c: Cytidine-5'-Monophosphate Phosphohydrolase | H2O + CMP → Cytidine + Phosphate | cytosol | 3.1.3.5, 3.1.3.91 | cux:CUP3940_0523 or bpum:BW16_04740 | -
rxn38244_c: ODCase | Orotidylic acid + H+ → CO2 + UMP | cytosol | 4.1.1.23 | cux:CUP3940_0169 | -
rxn31059_c: Rxnqt-4150 | UMP + H2O → Uridine + Phosphate | cytosol | 3.1.3.5 | cux:CUP3940_0523 or bpum:BW16_04740 | -
rxn32095_c: Ump Kinase | ATP + H+ + UMP ⇌ ADP + UDP | cytosol | 2.7.4.14, 2.7.4.22, 2.7.4.4 | cux:CUP3940_1182 | -
rxn38060_c: CARBPSYN-RXN | H2O + 2 ATP + L-Glutamine + H2CO3 → Carbamoylphosphate + 2 ADP + Phosphate + L-Glutamate + 2 H+ | cytosol | 6.3.5.5 | cux:CUP3940_0137 or cux:CUP3940_0220 or haxi:HAALTHF_04080n | -
rxn35448_c: ASPCARBTRANS-RXN | L-Aspartate + Carbamoylphosphate → Phosphate + H+ + N-Carbamoyl-L-aspartate | cytosol | 2.1.3.2 | cux:CUP3940_0897 | -
rxn35449_c: Dihydroorotase | N-Carbamoyl-L-aspartate + H+ ⇌ S-Dihydroorotate + H2O | cytosol | 3.5.2.3 | cux:CUP3940_0084 or cux:CUP3940_1423 | -
rxn01361_c: (S)-Dihydroorotate:Nad+ Oxidoreductase | NAD + S-Dihydroorotate ⇌ NADH + H+ + Orotate | cytosol | 1.3.1.14, 1.3.3.2 | brm:Bmur_2402 | -
rxn38243_c: OPRT | PPi + H+ + Orotidylic acid ⇌ Orotate + PRPP | cytosol | 2.4.2.10 | cux:CUP3940_0149 | -
rxn31423_c: (S)-dihydroorotate:quinone oxidoreductase | Chinone + S-Dihydroorotate ⇌ Quinol + Orotate | cytosol | 1.3.5.2 | cux:CUP3940_1165 | -
rxn15049_c: Cytidine-5'-Monophosphate Phosphoribohydrolase | H2O + CMP ⇌ Cytosine + alpha-D-Ribose 5-phosphate | cytosol | 3.2.2.10 | com:CMT41_12040 | -
rxn33550_c: ATP:UDP phosphotransferase | ATP + UDP ⇌ ADP + UTP | cytosol | 2.7.4.6 | cux:CUP3940_1085 | -
rxn33242_c: CTP synthase | UTP + H2O + ATP + L-Glutamine → ADP + Phosphate + L-Glutamate + CTP + 2 H+ | cytosol | 6.3.4.2 | hhm:BN341_18130 or cux:CUP3940_0247 | -
rxn32981_c: ATP:CDP phosphotransferase | ATP + CDP ⇌ ADP + CTP | cytosol | 2.7.4.6 | cux:CUP3940_1085 | -
rxn00407_c: CTP aminohydrolase | H2O + CTP + H+ ⇌ NH3 + UTP | cytosol | 3.5.4.13 | chv:CHELV3228_1618 | -
rxn32058_c: Utp:Ammonia Ligase (Adp-Forming) | ATP + NH3 + UTP → ADP + Phosphate + CTP + 2 H+ | cytosol | 6.3.4.2 | hhm:BN341_18130 or cux:CUP3940_0247 | -
rxn00107_c: Atp:2'-Deoxy-5-Hydroxymethylcytidine-5'-Diphosphate Phosphotransferase | 2'-Deoxy-5-hydroxymethylcytidine-5'-diphosphate + ATP ⇌ 2'-Deoxy-5-hydroxymethylcytidine-5'-triphosphate + ADP | cytosol | 2.7.4.6 | cux:CUP3940_1085 | -
rxn16149_c: 3-Hydroxypropionate:Nadp+ Oxidoreductase | Hydracrylic acid + NADP ⇌ 3-Oxopropanoate + NADPH + H+ | cytosol | 1.1.1.-, 1.1.1.298 | cux:CUP3940_0775 | -
rxn29955_c: 5'-nucleotidase (dTMP) | dTMP + H2O → Thymidine + Phosphate | cytosol | 3.1.3.35, 3.1.3.5 | cux:CUP3940_0523 or fsa:C5Q98_00870 or bpum:BW16_04740 | -
rxn29956_c: 5'-Nucleotidase (Dump) | dUMP + H2O → Deoxyuridine + Phosphate | cytosol | 3.1.3.5 | cux:CUP3940_0523 or fsa:C5Q98_00870 or bpum:BW16_04740 | -
rxn01799_c: deoxyuridine:orthophosphate 2-deoxy-D-ribosyltransferase | Phosphate + Deoxyuridine ⇌ Uracil + deoxyribose-1-phosphate | cytosol | 2.4.2.1, 2.4.2.23, 2.4.2.3 | myt:MYE_03645 | -
rxn32758_c: Thioredoxin Reductase (Nadph) | trdox + NADPH + H+ ⇌ trdrd + NADP | cytosol | 1.6.4.5, 1.8.1.9 | cux:CUP3940_0576 or tpr:Tpau_2496 or cux:CUP3940_1495 | -
rxn30431_c: 2'-Deoxyuridine 5'-diphosphate:oxidized-thioredoxin | UDP + trdrd ⇌ dUDP + H2O + trdox | cytosol | 1.17.4.1 | cux:CUP3940_1614 or cux:CUP3940_0147 | -
rxn30447_c: ATP:dUMP phosphotransferase | ATP + H+ + dUMP ⇌ ADP + dUDP | cytosol | 2.7.4.4, 2.7.4.9 | cux:CUP3940_0369 | -
rxn33340_c: Dudp Phosphotransferase | ATP + dUDP ⇌ ADP + dUTP | cytosol | 2.7.4.6 | cux:CUP3940_1085 | -
rxn32257_c: Dutp Pyrophosphatase | dUTP + H2O → PPi + 2 H+ + dUMP | cytosol | 3.6.1.19, 3.6.1.23 | hhm:BN341_17700 or cux:CUP3940_1274 | -
rxn04464_c: 5,10-Methylenetetrahydrofolate,Nadph:Dump C-Methyltransferase | 5-10-Methylenetetrahydrofolate + dUMP + FADH2 ⇌ FAD + Tetrahydrofolate + dTMP | cytosol | 2.1.1.148 | cux:CUP3940_0249 | -
rxn33672_c: Thymidylate Kinase | ATP + H+ + dTMP ⇌ dTDP + ADP | cytosol | 2.7.4.12, 2.7.4.13, 2.7.4.9 | cux:CUP3940_0369 | -
rxn32898_c: Dtdp Phosphotransferase | ATP + dTDP ⇌ ADP + TTP | cytosol | 2.7.4.6 | cux:CUP3940_1085 | -
rxn32567_c: Dctp Deaminase | H2O + H+ + dCTP ⇌ NH3 + dUTP | cytosol | 3.5.4.13 | chv:CHELV3228_1618 | -
rxn30430_c: 2'-Deoxycytidine diphosphate:oxidized-thioredoxin 2'-oxidoreductase | CDP + trdrd ⇌ dCDP + H2O + trdox | cytosol | 1.17.4.1 | cux:CUP3940_1614 or cux:CUP3940_0147 | -
rxn32308_c: Dcdp Phosphotransferase | ATP + dCDP ⇌ dCTP + ADP | cytosol | 2.7.4.6 | cux:CUP3940_1085 | -

Genes: cux:CUP3940_0523, fsa:C5Q98_00870, bpum:BW16_04740, cux:CUP3940_0169, cux:CUP3940_0576, tpr:Tpau_2496, cux:CUP3940_1495, hhm:BN341_17700, cux:CUP3940_1274, hhm:BN341_18130, cux:CUP3940_0247, cux:CUP3940_0084, cux:CUP3940_1423, cux:CUP3940_0137, cux:CUP3940_0220, haxi:HAALTHF_04080n, cux:CUP3940_0149, com:CMT41_12040, cux:CUP3940_1614, cux:CUP3940_0147, brm:Bmur_2402, cux:CUP3940_1182, cux:CUP3940_0249, cux:CUP3940_0369, cux:CUP3940_1165, cux:CUP3940_0897, cux:CUP3940_1085, chv:CHELV3228_1618, myt:MYE_03645, cux:CUP3940_0775